Cell wall biosynthesis in Bacteroides thetaiotaomicron
Subsystem of Bacteroides_thetaiotaomicron_VPI_5482&Escherichia_coli_str_K_12_substr_MG1655 (Aruldoss-Immanuel/Community_model), a genome-scale metabolic model of Bacteroides thetaiotaomicron. It holds 76 reactions and 49 genes.

1. CDP-glycerol polyglycerophosphate glycerophosphotransferase
   N-Acetyl-beta-D-mannosaminyl-1,4-N-acetyl-D- glucosaminyldiphosphoundecaprenol + 45 CDPglycerol <-> 45 CMP + 45 proton + Prenol-45n teichoic acid  (c org1)
   Genes: 6666666.58896.peg.1827_org1 or 6666666.58896.peg.1760_org1

2. glucosamine-1-phosphate N-acetyltransferase
   Acetyl-CoA + D-Glucosamine 1-phosphate -> N-Acetyl-D-glucosamine 1-phosphate + Coenzyme A + proton  (c org1)
   Genes: 6666666.58896.peg.547_org1

3. glutamine synthetase (uaaAgld)
   ATP + Ammonium + Undecaprenyl-diphospho-N-acetylmuramoyl-(N-acetylglucosamine)-L-alanyl-D-glutamyl-L-lysyl-D-alanyl-D-alanine -> ADP + proton + hydrogenphosphate + Undecaprenyl-diphospho-N-acetylmuramoyl-(N-acetylglucosamine)-L-alanyl-D-glutaminyl-L-lysyl-D-alanyl-D-alanine  (c org1)
   Genes: 6666666.58896.peg.828_org1

4. phosphoglucosamine mutase
   D-Glucosamine 1-phosphate <-> D-Glucosamine 6-phosphate  (c org1)
   Genes: 6666666.58896.peg.4207_org1

5. Stearoyl-glycerol-3-phosphate O-acyltransferase
   Glycerol 3-phosphate + Stearoyl-CoA (n-C18:0CoA) -> 1-octadecanoyl-sn-glycerol 3-phosphate + Coenzyme A  (c org1)

6. DTDP-4-Dehydrorhamnose 3, 5-Epimerase
   dTDP-4-dehydro-6-deoxy-alpha-D-glucose(2-) -> dTDP-4-dehydro-6-deoxy-L-mannose(2-)  (c org1)
   Genes: 6666666.58896.peg.875_org1 or 6666666.58896.peg.486_org1 or 6666666.58896.peg.1436_org1 or 6666666.58896.peg.1425_org1

7. myristoyl-lipoteichoic acid synthesis (n=24), linked, unsubstituted
   24 CDPglycerol + Diglucosyl-1,2 dimyristoylglycerol <-> 24 CMP + 24 proton + Myristoyllipoteichoic acid (n=24), linked, unsubstituted  (c org1)
   Genes: 6666666.58896.peg.1827_org1 or 6666666.58896.peg.1760_org1

8. myristoyl-lipoteichoic acid synthesis (n=24), linked, N-acetylglucosamine substituted
   Myristoyllipoteichoic acid (n=24), linked, unsubstituted + 24 UDP-N-acetyl-alpha-D-glucosamine(2-) <-> 24 proton + Myristoyllipoteichoic acid (n=24), linked, N-acetyl-D-glucosamine + 24 UDP  (c org1)
   Genes: 6666666.58896.peg.62_org1 or 6666666.58896.peg.417_org1 or 6666666.58896.peg.3084_org1 or 6666666.58896.peg.1426_org1

9. palmitoyl-lipoteichoic acid synthesis (n=24), linked, unsubstituted
   24 CDPglycerol + Diglucosyl-1,2 dipalmitoylglycerol <-> 24 CMP + 24 proton + Palmitoyllipoteichoic acid (n=24), linked, unsubstituted  (c org1)
   Genes: 6666666.58896.peg.1827_org1 or 6666666.58896.peg.1760_org1

10. palmitoyl-lipoteichoic acid synthesis (n=24), linked, N-acetylglucosamine substituted
   Palmitoyllipoteichoic acid (n=24), linked, unsubstituted + 24 UDP-N-acetyl-alpha-D-glucosamine(2-) <-> 24 proton + Palmitoyllipoteichoic acid (n=24), linked, N-acetyl-D-glucosamine + 24 UDP  (c org1)
   Genes: 6666666.58896.peg.62_org1 or 6666666.58896.peg.417_org1 or 6666666.58896.peg.3084_org1 or 6666666.58896.peg.1426_org1

11. stearoyl-lipoteichoic acid synthesis (n=24), linked, unsubstituted
   24 CDPglycerol + Diglucosyl-1,2 distearoylglycerol <-> 24 CMP + 24 proton + Stearoyllipoteichoic acid (n=24), linked, unsubstituted  (c org1)
   Genes: 6666666.58896.peg.1827_org1 or 6666666.58896.peg.1760_org1

12. stearoyl-lipoteichoic acid synthesis (n=24), linked, N-acetylglucosamine substituted
   Stearoyllipoteichoic acid (n=24), linked, unsubstituted + 24 UDP-N-acetyl-alpha-D-glucosamine(2-) <-> 24 proton + Stearoyllipoteichoic acid (n=24), linked, N-acetyl-D-glucosamine + 24 UDP  (c org1)
   Genes: 6666666.58896.peg.62_org1 or 6666666.58896.peg.417_org1 or 6666666.58896.peg.3084_org1 or 6666666.58896.peg.1426_org1

13. anteisopentadecanoyl-lipoteichoic acid synthesis (n=24), linked, unsubstituted
   24 CDPglycerol + Diglucosyl-1,2 dianteisopentadecanoylglycerol <-> Anteisopentadecanoyllipoteichoic acid (n=24), linked, unsubstituted + 24 CMP + 24 proton  (c org1)
   Genes: 6666666.58896.peg.1827_org1 or 6666666.58896.peg.1760_org1

14. anteisopentadecanoyl-lipoteichoic acid synthesis (n=24), linked, N-acetylglucosamine substituted
   Anteisopentadecanoyllipoteichoic acid (n=24), linked, unsubstituted + 24 UDP-N-acetyl-alpha-D-glucosamine(2-) <-> Anteisopentadecanoyllipoteichoic acid (n=24), linked, N-acetyl-D-glucosamine + 24 proton + 24 UDP  (c org1)
   Genes: 6666666.58896.peg.62_org1 or 6666666.58896.peg.417_org1 or 6666666.58896.peg.3084_org1 or 6666666.58896.peg.1426_org1

15. anteisoheptadecanoyl-lipoteichoic acid synthesis (n=24), linked, unsubstituted
   24 CDPglycerol + Diglucosyl-1,2 dianteisoheptadecanoylglycerol <-> Anteisoheptadecanoyllipoteichoic acid (n=24), linked, unsubstituted + 24 CMP + 24 proton  (c org1)
   Genes: 6666666.58896.peg.1827_org1 or 6666666.58896.peg.1760_org1

16. anteisoheptadecanoyl-lipoteichoic acid synthesis (n=24), linked, N-acetylglucosamine substituted
   Anteisoheptadecanoyllipoteichoic acid (n=24), linked, unsubstituted + 24 UDP-N-acetyl-alpha-D-glucosamine(2-) <-> Anteisoheptadecanoyllipoteichoic acid (n=24), linked, N-acetyl-D-glucosamine + 24 proton + 24 UDP  (c org1)
   Genes: 6666666.58896.peg.62_org1 or 6666666.58896.peg.417_org1 or 6666666.58896.peg.3084_org1 or 6666666.58896.peg.1426_org1

17. isotetradecanoyl-lipoteichoic acid synthesis (n=24), linked, unsubstituted
   24 CDPglycerol + Diglucosyl-1,2 diisotetradecanoylglycerol <-> 24 CMP + 24 proton + Isotetradecanoyllipoteichoic acid (n=24), linked, unsubstituted  (c org1)
   Genes: 6666666.58896.peg.1827_org1 or 6666666.58896.peg.1760_org1

18. isotetradecanoyl-lipoteichoic acid synthesis (n=24), linked, N-acetylglucosamine substituted
   Isotetradecanoyllipoteichoic acid (n=24), linked, unsubstituted + 24 UDP-N-acetyl-alpha-D-glucosamine(2-) <-> 24 proton + Isotetradecanoyllipoteichoic acid (n=24), linked, N-acetyl-D-glucosamine + 24 UDP  (c org1)
   Genes: 6666666.58896.peg.62_org1 or 6666666.58896.peg.417_org1 or 6666666.58896.peg.3084_org1 or 6666666.58896.peg.1426_org1

19. isopentadecanoyl-lipoteichoic acid synthesis (n=24), linked, unsubstituted
   24 CDPglycerol + Diglucosyl-1,2 diisopentadecanoylglycerol <-> 24 CMP + 24 proton + Isopentadecanoyllipoteichoic acid (n=24), linked, unsubstituted  (c org1)
   Genes: 6666666.58896.peg.1827_org1 or 6666666.58896.peg.1760_org1

20. isopentadecanoyl-lipoteichoic acid synthesis (n=24), linked, N-acetylglucosamine substituted
   Isopentadecanoyllipoteichoic acid (n=24), linked, unsubstituted + 24 UDP-N-acetyl-alpha-D-glucosamine(2-) <-> 24 proton + Isopentadecanoyllipoteichoic acid (n=24), linked, N-acetyl-D-glucosamine + 24 UDP  (c org1)
   Genes: 6666666.58896.peg.62_org1 or 6666666.58896.peg.417_org1 or 6666666.58896.peg.3084_org1 or 6666666.58896.peg.1426_org1

21. isohexadecanoyl-lipoteichoic acid synthesis (n=24), linked, unsubstituted
   24 CDPglycerol + Diglucosyl-1,2 diisohexadecanoylglycerol <-> 24 CMP + 24 proton + Isohexadecanoyllipoteichoic acid (n=24), linked, unsubstituted  (c org1)
   Genes: 6666666.58896.peg.1827_org1 or 6666666.58896.peg.1760_org1

22. isohexadecanoyl-lipoteichoic acid synthesis (n=24), linked, N-acetylglucosamine substituted
   Isohexadecanoyllipoteichoic acid (n=24), linked, unsubstituted + 24 UDP-N-acetyl-alpha-D-glucosamine(2-) <-> 24 proton + Isohexadecanoyllipoteichoic acid (n=24), linked, N-acetyl-D-glucosamine + 24 UDP  (c org1)
   Genes: 6666666.58896.peg.62_org1 or 6666666.58896.peg.417_org1 or 6666666.58896.peg.3084_org1 or 6666666.58896.peg.1426_org1

23. isoheptadecanoyl-lipoteichoic acid synthesis (n=24), linked, unsubstituted
   24 CDPglycerol + Diglucosyl-1,2 diisoheptadecanoylglycerol <-> 24 CMP + 24 proton + Isoheptadecanoyllipoteichoic acid (n=24), linked, unsubstituted  (c org1)
   Genes: 6666666.58896.peg.1827_org1 or 6666666.58896.peg.1760_org1

24. isoheptadecanoyl-lipoteichoic acid synthesis (n=24), linked, N-acetylglucosamine substituted
   Isoheptadecanoyllipoteichoic acid (n=24), linked, unsubstituted + 24 UDP-N-acetyl-alpha-D-glucosamine(2-) <-> 24 proton + Isoheptadecanoyllipoteichoic acid (n=24), linked, N-acetyl-D-glucosamine + 24 UDP  (c org1)
   Genes: 6666666.58896.peg.62_org1 or 6666666.58896.peg.417_org1 or 6666666.58896.peg.3084_org1 or 6666666.58896.peg.1426_org1

25. teichuronic acid n=45 unlinked GalNAc-GlcA repeated
   45 UDP-N-acetyl-D-galactosamine(2-) + 45 UDP-D-glucuronate <-> 45 proton + teichuronic acid (GlcA + GalNac, 45 repeating unit) + 45 UDP + 45 UMP  (c org1)
   Genes: 6666666.58896.peg.1239_org1

26. UDP-N-acetylenolpyruvoylglucosamine reductase
   proton + Nicotinamide adenine dinucleotide phosphate - reduced + UDP-N-acetyl-3-O-(1-carboxyvinyl)-D-glucosamine -> Nicotinamide adenine dinucleotide phosphate + UDP-N-acetylmuramate  (c org1)
   Genes: 6666666.58896.peg.1455_org1

27. UDP-N-acetylmuramoyl-L-alanine synthetase
   L-alanine + ATP + UDP-N-acetylmuramate -> ADP + proton + hydrogenphosphate + UDP-N-acetylmuramoyl-L-alanine  (c org1)
   Genes: 6666666.58896.peg.3684_org1

28. UDP-N-acetylmuramoyl-L-alanyl-D-glutamate synthetase
   ATP + D-Glutamate + UDP-N-acetylmuramoyl-L-alanine -> ADP + proton + hydrogenphosphate + UDP-N-acetylmuramoyl-L-alanyl-D-glutamate  (c org1)
   Genes: 6666666.58896.peg.3687_org1

29. UDP-N-acetylmuramoyl-L-alanyl-D-glutamyl-meso-2,6-diaminopimelate synthetase
   meso-2,6-Diaminoheptanedioate + ATP + UDP-N-acetylmuramoyl-L-alanyl-D-glutamate -> ADP + proton + hydrogenphosphate + UDP-N-acetylmuramoyl-L-alanyl-D-gamma-glutamyl-meso-2,6-diaminopimelate  (c org1)
   Genes: 6666666.58896.peg.3690_org1

30. UDP-N-acetylmuramoyl-L-alanyl-D-glutamyl-meso-2,6-diaminopimeloyl-D-alanyl-D-alanine synthetase
   D-Alanyl-D-alanine + ATP + UDP-N-acetylmuramoyl-L-alanyl-D-gamma-glutamyl-meso-2,6-diaminopimelate -> ADP + proton + hydrogenphosphate + UDP-N-acetylmuramoyl-L-alanyl-D-glutamyl-meso-2,6-diaminopimeloyl-D-alanyl-D-alanine  (c org1)
   Genes: 6666666.58896.peg.3889_org1 or 6666666.58896.peg.4370_org1

31. phospho-N-acetylmuramoyl-pentapeptide-transferase (meso-2,6-diaminopimelate)
   Undecaprenyl phosphate + UDP-N-acetylmuramoyl-L-alanyl-D-glutamyl-meso-2,6-diaminopimeloyl-D-alanyl-D-alanine -> Undecaprenyl-diphospho-N-acetylmuramoyl-L-alanyl-D-glutamyl-meso-2,6-diaminopimeloyl-D-alanyl-D-alanine + UMP  (c org1)
   Genes: 6666666.58896.peg.3689_org1

32. UDP-N-acetylglucosamine-N-acetylmuramyl-(pentapeptide)pyrophosphoryl-undecaprenol N-acetylglucosamine transferase
   UDP-N-acetyl-alpha-D-glucosamine(2-) + Undecaprenyl-diphospho-N-acetylmuramoyl-L-alanyl-D-glutamyl-meso-2,6-diaminopimeloyl-D-alanyl-D-alanine -> proton + Undecaprenyl-diphospho-N-acetylmuramoyl-(N-acetylglucosamine)-L-ala-D-glu-meso-2,6-diaminopimeloyl-D-ala-D-ala + UDP  (c org1)
   Genes: 6666666.58896.peg.3685_org1

33. glutamine synthetase (uaagmda)
   ATP + Ammonium + Undecaprenyl-diphospho-N-acetylmuramoyl-(N-acetylglucosamine)-L-ala-D-glu-meso-2,6-diaminopimeloyl-D-ala-D-ala -> ADP + proton + hydrogenphosphate + Undecaprenyl-diphospho-N-acetylmuramoyl-(N-acetylglucosamine)-L-alanyl-D-glutaminyl-meso-2,6-diaminopimeloyl-D-alanyl-D-alanine  (c org1)
   Genes: 6666666.58896.peg.828_org1

34. Peptidoglycan subunit synthesis
   Peptidoglycan polymer (n-1 subunits) + proton + Undecaprenyl-diphospho-N-acetylmuramoyl-(N-acetylglucosamine)-L-ala-D-glu-meso-2,6-diaminopimeloyl-D-ala-D-ala -> Peptidoglycan polymer (n subunits) + carbon dioxide + Undecaprenyl diphosphate  (c org1)
   Genes: 6666666.58896.peg.176_org1 or 6666666.58896.peg.2678_org1

35. undecaprenyl-diphosphatase
   Water + Undecaprenyl diphosphate -> proton + hydrogenphosphate + Undecaprenyl phosphate  (c org1)
   Genes: 6666666.58896.peg.3434_org1

36. UDP-N-acetylglucosamine:undecaprenylphosphate N-acetylglucosamine -1-phosphate transferase
   UDP-N-acetyl-alpha-D-glucosamine(2-) + Undecaprenyl phosphate -> UMP + Undecaprenyl diphospho N-acetyl-glucosamine  (c org1)
   Genes: 6666666.58896.peg.62_org1 or 6666666.58896.peg.417_org1 or 6666666.58896.peg.3084_org1 or 6666666.58896.peg.1426_org1

37. phospho-N-acetylmuramoyl-pentapeptide-transferase (gamma-glutamate)
   UDP-N-acetylmuramoyl-L-alanyl-gamma-D-glutamyl-L-lysyl-D-alanyl-D-alanine + Undecaprenyl phosphate -> Undecaprenyl-diphospho-N-acetylmuramoyl-L-alanyl-gamma-D-glutamyl-L-lysyl-D-alanyl-D-alanine + UMP  (c org1)
   Genes: 6666666.58896.peg.3689_org1

38. UDP-N-acetylglucosamine-N-acetylmuramyl-(pentapeptide)pyrophosphoryl-undecaprenol N-acetylglucosamine transferase
   Undecaprenyl-diphospho-N-acetylmuramoyl-L-alanyl-gamma-D-glutamyl-L-lysyl-D-alanyl-D-alanine + UDP-N-acetyl-alpha-D-glucosamine(2-) -> proton + Undecaprenyl-diphospho-N-acetylmuramoyl-(N-acetylglucosamine)-L-alanyl-gamma-D-glutamyl-L-lysyl-D-alanyl-D-alanine + UDP  (c org1)
   Genes: 6666666.58896.peg.3685_org1

39. glutamine synthetase (uaaGgla)
   ATP + Ammonium + Undecaprenyl-diphospho-N-acetylmuramoyl-(N-acetylglucosamine)-L-alanyl-gamma-D-glutamyl-L-lysyl-D-alanyl-D-alanine -> ADP + proton + hydrogenphosphate + Undecaprenyl-diphospho-N-acetylmuramoyl-(N-acetylglucosamine)-L-alanyl-D-isoglutaminyl-L-lysyl-D-alanyl-D-alanine  (c org1)
   Genes: 6666666.58896.peg.828_org1

40. URFGTT_org1
   2-Octaprenyl-6-methoxy-1,4-benzoquinone + S-Adenosyl-L-methionine -> 2-Octaprenyl-3-methyl-6-methoxy-1,4-benzoquinone + S-Adenosyl-L-homocysteine + proton  (c org1)
   Genes: 6666666.58896.peg.897_org1

41. Ethanolamine ammonia-lyase
   etha -> acetaldehyde + Ammonium  (c org2)
   Genes: 511145.12.peg.2535_org2 and 511145.12.peg.2536_org2

42. glucosamine-1-phosphate N-acetyltransferase
   Acetyl-CoA + D-Glucosamine 1-phosphate -> N-Acetyl-D-glucosamine 1-phosphate + Coenzyme A + proton  (c org2)
   Genes: 511145.12.peg.3854_org2

43. glutamine synthetase (uaaAgld)
   ATP + Ammonium + Undecaprenyl-diphospho-N-acetylmuramoyl-(N-acetylglucosamine)-L-alanyl-D-glutamyl-L-lysyl-D-alanyl-D-alanine -> ADP + proton + hydrogenphosphate + Undecaprenyl-diphospho-N-acetylmuramoyl-(N-acetylglucosamine)-L-alanyl-D-glutaminyl-L-lysyl-D-alanyl-D-alanine  (c org2)
   Genes: 511145.12.peg.3982_org2

44. 3-hydroxybutyryl-CoA dehydrogenase
   3-hydroxyadipyl-CoA + Nicotinamide adenine dinucleotide -> 2 proton + Nicotinamide adenine dinucleotide - reduced + 3-Oxoadipyl-CoA  (c org2)

45. Hexadecanoyl(palmitoyl)-glycerol-3-phosphate O-acyltransferase
   Glycerol 3-phosphate + fa6coa,Iso-C16:0 CoA Isohexadecanoyl-CoA <-> 1-hexadecanoyl-sn-glycerol 3-phosphate + Coenzyme A  (c org2)
   Genes: (511145.12.peg.1133_org2 and 511145.12.peg.3152_org2) or 511145.12.peg.4158_org2

46. phosphoglucosamine mutase
   D-Glucosamine 1-phosphate <-> D-Glucosamine 6-phosphate  (c org2)
   Genes: 511145.12.peg.3269_org2

47. Stearoyl-glycerol-3-phosphate O-acyltransferase
   Glycerol 3-phosphate + Stearoyl-CoA (n-C18:0CoA) -> 1-octadecanoyl-sn-glycerol 3-phosphate + Coenzyme A  (c org2)
   Genes: (511145.12.peg.1133_org2 and 511145.12.peg.3152_org2) or 511145.12.peg.4158_org2

48. Tetradecanoyl-CoA(myristoyl)-glycerol-3-phosphate O-acyltransferase
   Glycerol 3-phosphate + Tetradecanoyl-CoA (n-C14:0CoA) <-> 1-tetradecanoyl-sn-glycerol 3-phosphate + Coenzyme A  (c org2)
   Genes: (511145.12.peg.1133_org2 and 511145.12.peg.3152_org2) or 511145.12.peg.4158_org2

49. dTDP-4-amino-4,6-dideoxy-D-glucose transaminase
   dTDP-4-dehydro-6-deoxy-alpha-D-glucose(2-) + L-glutamate(1-) -> 2-Oxoglutarate + dTDP-4-amino-4,6-dideoxy-D-galactose  (c org2)
   Genes: 511145.12.peg.3907_org2

50. dTDP-4-amino-4,6-dideoxy-D-glucose acetyltransferase
   Acetyl-CoA + dTDP-4-amino-4,6-dideoxy-D-galactose -> Coenzyme A + dTDP-4-acetamido-4,6-dideoxy-D-galactose + proton  (c org2)
   Genes: 511145.12.peg.3906_org2

51. DTDP-4-Dehydrorhamnose 3, 5-Epimerase
   dTDP-4-dehydro-6-deoxy-alpha-D-glucose(2-) -> dTDP-4-dehydro-6-deoxy-L-mannose(2-)  (c org2)
   Genes: 511145.12.peg.2114_org2

52. myristoyl-lipoteichoic acid synthesis (n=24), linked, N-acetylglucosamine substituted
   Myristoyllipoteichoic acid (n=24), linked, unsubstituted + 24 UDP-N-acetyl-alpha-D-glucosamine(2-) <-> 24 proton + Myristoyllipoteichoic acid (n=24), linked, N-acetyl-D-glucosamine + 24 UDP  (c org2)
   Genes: 511145.12.peg.3900_org2

53. palmitoyl-lipoteichoic acid synthesis (n=24), linked, N-acetylglucosamine substituted
   Palmitoyllipoteichoic acid (n=24), linked, unsubstituted + 24 UDP-N-acetyl-alpha-D-glucosamine(2-) <-> 24 proton + Palmitoyllipoteichoic acid (n=24), linked, N-acetyl-D-glucosamine + 24 UDP  (c org2)
   Genes: 511145.12.peg.3900_org2

54. stearoyl-lipoteichoic acid synthesis (n=24), linked, N-acetylglucosamine substituted
   Stearoyllipoteichoic acid (n=24), linked, unsubstituted + 24 UDP-N-acetyl-alpha-D-glucosamine(2-) <-> 24 proton + Stearoyllipoteichoic acid (n=24), linked, N-acetyl-D-glucosamine + 24 UDP  (c org2)
   Genes: 511145.12.peg.3900_org2

55. anteisopentadecanoyl-lipoteichoic acid synthesis (n=24), linked, N-acetylglucosamine substituted
   Anteisopentadecanoyllipoteichoic acid (n=24), linked, unsubstituted + 24 UDP-N-acetyl-alpha-D-glucosamine(2-) <-> Anteisopentadecanoyllipoteichoic acid (n=24), linked, N-acetyl-D-glucosamine + 24 proton + 24 UDP  (c org2)
   Genes: 511145.12.peg.3900_org2

56. anteisoheptadecanoyl-lipoteichoic acid synthesis (n=24), linked, N-acetylglucosamine substituted
   Anteisoheptadecanoyllipoteichoic acid (n=24), linked, unsubstituted + 24 UDP-N-acetyl-alpha-D-glucosamine(2-) <-> Anteisoheptadecanoyllipoteichoic acid (n=24), linked, N-acetyl-D-glucosamine + 24 proton + 24 UDP  (c org2)
   Genes: 511145.12.peg.3900_org2

57. isotetradecanoyl-lipoteichoic acid synthesis (n=24), linked, N-acetylglucosamine substituted
   Isotetradecanoyllipoteichoic acid (n=24), linked, unsubstituted + 24 UDP-N-acetyl-alpha-D-glucosamine(2-) <-> 24 proton + Isotetradecanoyllipoteichoic acid (n=24), linked, N-acetyl-D-glucosamine + 24 UDP  (c org2)
   Genes: 511145.12.peg.3900_org2

58. isopentadecanoyl-lipoteichoic acid synthesis (n=24), linked, N-acetylglucosamine substituted
   Isopentadecanoyllipoteichoic acid (n=24), linked, unsubstituted + 24 UDP-N-acetyl-alpha-D-glucosamine(2-) <-> 24 proton + Isopentadecanoyllipoteichoic acid (n=24), linked, N-acetyl-D-glucosamine + 24 UDP  (c org2)
   Genes: 511145.12.peg.3900_org2

59. isohexadecanoyl-lipoteichoic acid synthesis (n=24), linked, N-acetylglucosamine substituted
   Isohexadecanoyllipoteichoic acid (n=24), linked, unsubstituted + 24 UDP-N-acetyl-alpha-D-glucosamine(2-) <-> 24 proton + Isohexadecanoyllipoteichoic acid (n=24), linked, N-acetyl-D-glucosamine + 24 UDP  (c org2)
   Genes: 511145.12.peg.3900_org2

60. isoheptadecanoyl-lipoteichoic acid synthesis (n=24), linked, N-acetylglucosamine substituted
   Isoheptadecanoyllipoteichoic acid (n=24), linked, unsubstituted + 24 UDP-N-acetyl-alpha-D-glucosamine(2-) <-> 24 proton + Isoheptadecanoyllipoteichoic acid (n=24), linked, N-acetyl-D-glucosamine + 24 UDP  (c org2)
   Genes: 511145.12.peg.3900_org2

61. UDP-N-acetylenolpyruvoylglucosamine reductase
   proton + Nicotinamide adenine dinucleotide phosphate - reduced + UDP-N-acetyl-3-O-(1-carboxyvinyl)-D-glucosamine -> Nicotinamide adenine dinucleotide phosphate + UDP-N-acetylmuramate  (c org2)
   Genes: 511145.12.peg.4089_org2

62. UDP-N-acetylmuramoyl-L-alanine synthetase
   L-alanine + ATP + UDP-N-acetylmuramate -> ADP + proton + hydrogenphosphate + UDP-N-acetylmuramoyl-L-alanine  (c org2)
   Genes: 511145.12.peg.95_org2

63. UDP-N-acetylmuramoyl-L-alanyl-D-glutamate synthetase
   ATP + D-Glutamate + UDP-N-acetylmuramoyl-L-alanine -> ADP + proton + hydrogenphosphate + UDP-N-acetylmuramoyl-L-alanyl-D-glutamate  (c org2)
   Genes: 511145.12.peg.92_org2

64. UDP-N-acetylmuramoyl-L-alanyl-D-glutamyl-meso-2,6-diaminopimelate synthetase
   meso-2,6-Diaminoheptanedioate + ATP + UDP-N-acetylmuramoyl-L-alanyl-D-glutamate -> ADP + proton + hydrogenphosphate + UDP-N-acetylmuramoyl-L-alanyl-D-gamma-glutamyl-meso-2,6-diaminopimelate  (c org2)
   Genes: 511145.12.peg.89_org2

65. UDP-N-acetylmuramoyl-L-alanyl-D-glutamyl-meso-2,6-diaminopimeloyl-D-alanyl-D-alanine synthetase
   D-Alanyl-D-alanine + ATP + UDP-N-acetylmuramoyl-L-alanyl-D-gamma-glutamyl-meso-2,6-diaminopimelate -> ADP + proton + hydrogenphosphate + UDP-N-acetylmuramoyl-L-alanyl-D-glutamyl-meso-2,6-diaminopimeloyl-D-alanyl-D-alanine  (c org2)
   Genes: 511145.12.peg.90_org2

66. phospho-N-acetylmuramoyl-pentapeptide-transferase (meso-2,6-diaminopimelate)
   Undecaprenyl phosphate + UDP-N-acetylmuramoyl-L-alanyl-D-glutamyl-meso-2,6-diaminopimeloyl-D-alanyl-D-alanine -> Undecaprenyl-diphospho-N-acetylmuramoyl-L-alanyl-D-glutamyl-meso-2,6-diaminopimeloyl-D-alanyl-D-alanine + UMP  (c org2)
   Genes: 511145.12.peg.91_org2

67. UDP-N-acetylglucosamine-N-acetylmuramyl-(pentapeptide)pyrophosphoryl-undecaprenol N-acetylglucosamine transferase
   UDP-N-acetyl-alpha-D-glucosamine(2-) + Undecaprenyl-diphospho-N-acetylmuramoyl-L-alanyl-D-glutamyl-meso-2,6-diaminopimeloyl-D-alanyl-D-alanine -> proton + Undecaprenyl-diphospho-N-acetylmuramoyl-(N-acetylglucosamine)-L-ala-D-glu-meso-2,6-diaminopimeloyl-D-ala-D-ala + UDP  (c org2)
   Genes: 511145.12.peg.94_org2

68. glutamine synthetase (uaagmda)
   ATP + Ammonium + Undecaprenyl-diphospho-N-acetylmuramoyl-(N-acetylglucosamine)-L-ala-D-glu-meso-2,6-diaminopimeloyl-D-ala-D-ala -> ADP + proton + hydrogenphosphate + Undecaprenyl-diphospho-N-acetylmuramoyl-(N-acetylglucosamine)-L-alanyl-D-glutaminyl-meso-2,6-diaminopimeloyl-D-alanyl-D-alanine  (c org2)
   Genes: 511145.12.peg.3982_org2

69. Peptidoglycan subunit synthesis
   Peptidoglycan polymer (n-1 subunits) + proton + Undecaprenyl-diphospho-N-acetylmuramoyl-(N-acetylglucosamine)-L-ala-D-glu-meso-2,6-diaminopimeloyl-D-ala-D-ala -> Peptidoglycan polymer (n subunits) + carbon dioxide + Undecaprenyl diphosphate  (c org2)
   Genes: 511145.12.peg.154_org2 or 511145.12.peg.3489_org2

70. undecaprenyl-diphosphatase
   Water + Undecaprenyl diphosphate -> proton + hydrogenphosphate + Undecaprenyl phosphate  (c org2)
   Genes: 511145.12.peg.3150_org2

71. UDP-N-acetylglucosamine:undecaprenylphosphate N-acetylglucosamine -1-phosphate transferase
   UDP-N-acetyl-alpha-D-glucosamine(2-) + Undecaprenyl phosphate -> UMP + Undecaprenyl diphospho N-acetyl-glucosamine  (c org2)
   Genes: 511145.12.peg.3900_org2

72. phospho-N-acetylmuramoyl-pentapeptide-transferase (gamma-glutamate)
   UDP-N-acetylmuramoyl-L-alanyl-gamma-D-glutamyl-L-lysyl-D-alanyl-D-alanine + Undecaprenyl phosphate -> Undecaprenyl-diphospho-N-acetylmuramoyl-L-alanyl-gamma-D-glutamyl-L-lysyl-D-alanyl-D-alanine + UMP  (c org2)
   Genes: 511145.12.peg.91_org2

73. UDP-N-acetylglucosamine-N-acetylmuramyl-(pentapeptide)pyrophosphoryl-undecaprenol N-acetylglucosamine transferase
   Undecaprenyl-diphospho-N-acetylmuramoyl-L-alanyl-gamma-D-glutamyl-L-lysyl-D-alanyl-D-alanine + UDP-N-acetyl-alpha-D-glucosamine(2-) -> proton + Undecaprenyl-diphospho-N-acetylmuramoyl-(N-acetylglucosamine)-L-alanyl-gamma-D-glutamyl-L-lysyl-D-alanyl-D-alanine + UDP  (c org2)
   Genes: 511145.12.peg.94_org2

74. glutamine synthetase (uaaGgla)
   ATP + Ammonium + Undecaprenyl-diphospho-N-acetylmuramoyl-(N-acetylglucosamine)-L-alanyl-gamma-D-glutamyl-L-lysyl-D-alanyl-D-alanine -> ADP + proton + hydrogenphosphate + Undecaprenyl-diphospho-N-acetylmuramoyl-(N-acetylglucosamine)-L-alanyl-D-isoglutaminyl-L-lysyl-D-alanyl-D-alanine  (c org2)
   Genes: 511145.12.peg.3982_org2

75. Undecaprenyl diphosphate synthase
   Farnesyl diphosphate + 8 Isopentenyl diphosphate -> 8 Diphosphate + Undecaprenyl diphosphate  (c org2)

76. URFGTT_org2
   2-Octaprenyl-6-methoxy-1,4-benzoquinone + S-Adenosyl-L-methionine -> 2-Octaprenyl-3-methyl-6-methoxy-1,4-benzoquinone + S-Adenosyl-L-homocysteine + proton  (c org2)
   Genes: 511145.12.peg.3949_org2

Genes: 6666666.58896.peg.62_org1, 6666666.58896.peg.417_org1, 6666666.58896.peg.3084_org1, 6666666.58896.peg.1426_org1, 6666666.58896.peg.1827_org1, 6666666.58896.peg.1760_org1, 6666666.58896.peg.547_org1, 6666666.58896.peg.828_org1, 6666666.58896.peg.3689_org1, 6666666.58896.peg.176_org1, 6666666.58896.peg.2678_org1, 6666666.58896.peg.4207_org1, 6666666.58896.peg.875_org1, 6666666.58896.peg.486_org1, 6666666.58896.peg.1436_org1, 6666666.58896.peg.1425_org1, 6666666.58896.peg.1239_org1, 6666666.58896.peg.3690_org1, 6666666.58896.peg.3685_org1, 6666666.58896.peg.3687_org1, 6666666.58896.peg.3684_org1, 6666666.58896.peg.1455_org1, 6666666.58896.peg.3434_org1, 6666666.58896.peg.3889_org1, 6666666.58896.peg.4370_org1, 6666666.58896.peg.897_org1, 511145.12.peg.3900_org2, 511145.12.peg.2535_org2, 511145.12.peg.2536_org2, 511145.12.peg.3854_org2, 511145.12.peg.3982_org2, 511145.12.peg.1133_org2, 511145.12.peg.3152_org2, 511145.12.peg.4158_org2, 511145.12.peg.91_org2, 511145.12.peg.154_org2, 511145.12.peg.3489_org2, 511145.12.peg.3269_org2, 511145.12.peg.3906_org2, 511145.12.peg.3907_org2, 511145.12.peg.2114_org2, 511145.12.peg.89_org2, 511145.12.peg.94_org2, 511145.12.peg.92_org2, 511145.12.peg.95_org2, 511145.12.peg.4089_org2, 511145.12.peg.3150_org2, 511145.12.peg.90_org2, 511145.12.peg.3949_org2